196620.5 (emmamglass/PATHGENN): Glycine, serine and threonine metabolism
Organism: Staphylococcus aureus subsp. aureus MW2
28 reactions and 34 genes.
The model file names no subsystems; reactions are grouped by the subsystem or pathway that their identifiers have in BiGG, VMH, KEGG or MetaCyc, so a group may be only a fragment of its pathway.
The model names genes by KEGG entries, such as bfd:NCTC4823_03387. These are probably homologs, not this organism's own genes.

1. R09800 (rxn16641_c), EC 3.5.4.44
   Ectoine + H2O <-> (2S)-2-acetamido-4-aminobutanoate  (cytosol)
   Genes: bfd:NCTC4823_03387 or bco:Bcell_3360

2. Homoserine Dehydrogenase (rxn27933_c), EC 1.1.1.3
   L-Homoserine + NAD <-> NADH + H+ + L-Aspartate4-semialdehyde  (cytosol)
   Genes: sam:MW1215

3. Aspartate-Semialdehyde Dehydrogenase (rxn33374_c), EC 1.2.1.11
   4-Phospho-L-aspartate + NADPH + H+ <-> L-Aspartate4-semialdehyde + NADP + Phosphate  (cytosol)
   Genes: sam:MW1282 or kci:CKCE_0405

4. Homoserine Dehydrogenase (rxn27932_c), EC 1.1.1.3
   NADP + L-Homoserine <-> NADPH + H+ + L-Aspartate4-semialdehyde  (cytosol)
   Genes: sam:MW1215

5. Glycine Transaminase (rxn35212_c), EC 2.6.1.4, 2.6.1.44
   Glyoxalate + L-Glutamate <-> 2-Oxoglutarate + Glycine  (cytosol)
   Genes: zdf:AN401_02935

6. Serine--Glyoxylate Aminotransferase (rxn33134_c), EC 2.6.1.45
   Glyoxalate + L-Serine <-> Hydroxypyruvate + Glycine  (cytosol)
   Genes: zdf:AN401_02935

7. Glycine-Cleavage Complex (Lipoylprotein), Mitochondrial (rxn30384_c), EC 1.4.4.2
   Lipoylprotein + Glycine + H+ <-> S-Aminomethyldihydrolipoylprotein + CO2  (cytosol)
   Genes: sam:MW1488 or sam:MW1487

8. S-Aminomethyldihydrolipoylprotein:(6S)-Tetrahydrofolate Aminomethyltransferase (Ammonia-Forming) (rxn06600_c), EC 2.1.2.10
   Tetrahydrofolate + S-Aminomethyldihydrolipoylprotein <-> Dihydrolipolprotein + NH3 + 5-10-Methylenetetrahydrofolate  (cytosol)
   Genes: sau:SA1367

9. 5,10-Methylenetetrahydrofolate:glycine hydroxymethyltransferase (rxn38130_c), EC 2.1.2.1
   L-Serine + Tetrahydrofolate <-> H2O + Glycine + 5-10-Methylenetetrahydrofolate  (cytosol)
   Genes: sau:SA1915

10. Rxn0-5234.M.Chlamyexp.L-Allo-Threonine (rxn38981_c), EC 4.1.2.48, 4.1.2.49, 4.1.2.5
   L-Allothreonine <-> Glycine + Acetaldehyde  (cytosol)
   Genes: sam:MW1203

11. Threonine Aldolase (rxn35214_c), EC 4.1.2.5
   L-Threonine <-> Glycine + Acetaldehyde  (cytosol)
   Genes: sam:MW1203

12. Acetyl-Coa:Glycine C-Acetyltransferase (rxn35211_c), EC 2.3.1.29
   Acetyl-CoA + Glycine <-> CoA + L-2-Amino-acetoacetate  (cytosol)
   Genes: sah:SaurJH1_0587

13. L-Threonine:NAD+ oxidoreductase (rxn33043_c), EC 1.1.1.103
   NAD + L-Threonine <-> L-2-Amino-acetoacetate + NADH + H+  (cytosol)
   Genes: spib:G8759_17270

14. dihydrolipoylprotein:NAD+ oxidoreductase (rxn30386_c), EC 1.8.1.4
   NAD + Dihydrolipolprotein <-> NADH + H+ + Lipoylprotein  (cytosol)
   Genes: sau:SA0946 or sam:MW1471

15. Serine--Pyruvate Aminotransferase (rxn33642_c), EC 2.6.1.51
   Pyruvate + L-Serine <-> L-Alanine + Hydroxypyruvate  (cytosol)
   Genes: zdf:AN401_02935

16. D-Glycerate Dehydrogenase (rxn27943_c), EC 1.1.1.26, 1.1.1.29, 1.1.1.81
   NAD + Glycerate <-> NADH + H+ + Hydroxypyruvate  (cytosol)
   Genes: sam:MW0812 or sam:MW2224 or bpf:BpOF4_16080

17. D-Glycerate Dehydrogenase (rxn38885_c), EC 1.1.1.79, 1.1.1.81
   NADP + Glycerate <-> NADPH + H+ + Hydroxypyruvate  (cytosol)
   Genes: bpf:BpOF4_16080

18. Cystathionine gamma-lyase (rxn33507_c), EC 4.4.1.1
   H2O + Cystathionine -> NH3 + L-Cysteine + 2-Oxobutyrate  (cytosol)
   Genes: sam:MW0415

19. Phosphoglycerate Dehydrogenase (rxn31801_c), EC 1.1.1.95
   NAD + 3-Phosphoglycerate <-> 3-Phosphonooxypyruvate + NADH + H+  (cytosol)
   Genes: sam:MW1666

20. L-Serine Ammonia-Lyase (rxn32961_c), EC 4.2.1.13, 4.3.1.17, 4.3.1.19
   L-Serine -> NH3 + Pyruvate  (cytosol)
   Genes: sah:SaurJH1_2135 or sam:MW1327 or pbf:CFX0092_A0351 or sau:SA2318 or sau:SA2319

21. Creatine amidinohydrolase (rxn01142_c), EC 3.5.3.3
   Creatine + H2O -> Sarcosine + Urea  (cytosol)
   Genes: mamo:A6B35_32655

22. Betaine-Aldehyde Dehydrogenase (rxn27728_c), EC 1.2.1.8
   Betaine aldehyde + H2O + NAD <-> BET + NADH + 2 H+  (cytosol)
   Genes: sam:MW2532

23. P-Cumic Alcohol:Nadp+ Oxidoreductase (rxn33145_c), EC 1.2.1.8
   H2O + NADP + Betaine aldehyde <-> NADPH + 2 H+ + BET  (cytosol)
   Genes: sam:MW2532

24. Tryptophan Synthase (rxn33994_c), EC 4.2.1.20
   L-Serine + Indoleglycerol phosphate <-> H2O + L-Tryptophan + Glyceraldehyde3-phosphate  (cytosol)
   Genes: sam:MW1260 or sam:MW1259

25. ATP:L-homoserine O-phosphotransferase (rxn38153_c), EC 2.7.1.39
   ATP + L-Homoserine -> ADP + H+ + O-Phospho-L-homoserine  (cytosol)
   Genes: sam:MW1217

26. O-Phospho-L-homoserine phospho-lyase (adding water) (rxn31088_c), EC 4.2.3.1, 4.2.99.2
   O-Phospho-L-homoserine + H2O -> L-Threonine + Phosphate  (cytosol)
   Genes: cfm:BJL90_20215 or sam:MW1216

27. L-serine dehydratase (rxn30143_c), EC 4.3.1.19
   L-Threonine -> NH3 + 2-Oxobutyrate  (cytosol)
   Genes: sah:SaurJH1_2135 or sam:MW1327 or pbf:CFX0092_A0351

28. Aspartate Kinase (rxn27724_c), EC 2.7.2.4
   ATP + L-Aspartate <-> ADP + 4-Phospho-L-aspartate  (cytosol)
   Genes: sau:SA1163 or sam:MW1281

Genes: bfd:NCTC4823_03387, bco:Bcell_3360, sam:MW1282, kci:CKCE_0405, cfm:BJL90_20215, sam:MW1216, sam:MW1215, zdf:AN401_02935, sam:MW1488, sam:MW1487, sam:MW0812, sam:MW2224, bpf:BpOF4_16080, sam:MW0415, sam:MW1666, sau:SA1367, sah:SaurJH1_2135, sam:MW1327, pbf:CFX0092_A0351, sau:SA2318, sau:SA2319, mamo:A6B35_32655, sau:SA1915, sam:MW2532, sam:MW1260, sam:MW1259, sam:MW1217, sau:SA1163, sam:MW1281, sau:SA0946, sam:MW1471, sam:MW1203, spib:G8759_17270, sah:SaurJH1_0587